Cardiolipin Biosynthesis CL(a-13:0/i-14:0/18:0/24:0) (PW591357)

Organism: Bos taurus
Category: Metabolic
Propagated by homology from PW397035

Reactions among these elements
1. Dihydroxyacetone phosphate + NADH => Glycerol 3-phosphate + NAD; catalysed by Glycerol-3-phosphate dehydrogenase [NAD(+)], cytoplasmic (GPD1)
2. Anteisotridecanoyl-CoA + Glycerol 3-phosphate => Coenzyme A + LysoPA(a-13:0/0:0); catalysed by Glycerol-3-phosphate acyltransferase
3. LysoPA(a-13:0/0:0) + Isotetradecanoyl-CoA => PA(a-13:0/i-14:0) + Coenzyme A; catalysed by 1-Acyl-sn-glycerol-3-phosphate acyltransferase epsilon
4. Cytidine triphosphate + PA(a-13:0/i-14:0) => Pyrophosphate + CDP-DG(a-13:0/i-14:0); catalysed by Phosphatidate cytidylyltransferase 2
5. CDP-DG(a-13:0/i-14:0) + Glycerol 3-phosphate => PGP(a-13:0/i-14:0) + Cytidine monophosphate; catalysed by CDP-diacylglycerol--glycerol-3-phosphate 3-phosphatidyltransferase, mitochondrial

Proteins
Glycerol-3-phosphate dehydrogenase [NAD(+)], cytoplasmic (GPD1, Q5EA88); Glycerol-3-phosphate dehydrogenase [NAD(+)], cytoplasmic (GPD1, Q2HJE6); Phosphatidate cytidylyltransferase 2 (CDS2, A0JNC1); CDP-diacylglycerol--glycerol-3-phosphate 3-phosphatidyltransferase, mitochondrial (PGS1, Q2KJ28); Glycerol-3-phosphate acyltransferase; 1-Acyl-sn-glycerol-3-phosphate acyltransferase epsilon; Phosphatidylglycerophosphatase and protein-tyrosine phosphatase 1; Cardiolipin synthase

Genes in the diagram
GPAM, AGPAT4, PTPMT1, CRLS1

Metabolites
Anteisotridecanoyl-CoA; CDP-DG(18:0/24:0); CDP-DG(a-13:0/i-14:0); Coenzyme A; Cytidine monophosphate; Cytidine triphosphate; Dihydroxyacetone phosphate; Glycerol 3-phosphate; Hydrogen Ion; Isotetradecanoyl-CoA; LysoPA(a-13:0/0:0); NAD; NADH; PA(a-13:0/i-14:0); PG(16:0/16:0); PGP(a-13:0/i-14:0); Phosphate; Pyrophosphate; Water

Summary
Cardiolipin (CL) is an important component of the inner mitochondrial membrane where it constitutes about 20% of the total lipid composition. It is essential for the optimal function of numerous enzymes that are involved in mitochondrial energy metabolism (Wikipedia). Cardiolipin biosynthesis occurs mainly in the mitochondria, but there also exists an alternative synthesis route for CDP-diacylglycerol that takes place in the endoplasmic reticulum. This second route may supplement this pathway. All membrane-localized enzymes are coloured dark green in the image. First, dihydroxyacetone phosphate (or glycerone phosphate) from glycolysis is used by the cytosolic enzyme glycerol-3-phosphate dehydrogenase [NAD(+)] to synthesize sn-glycerol 3-phosphate. Second, the mitochondrial outer membrane enzyme glycerol-3-phosphate acyltransferase esterifies an acyl-group to the sn-1 position of sn-glycerol 3-phosphate to form 1-acyl-sn-glycerol 3-phosphate (lysophosphatidic acid or LPA). Third, the enzyme 1-acyl-sn-glycerol-3-phosphate acyltransferase converts LPA into phosphatidic acid (PA or 1,2-diacyl-sn-glycerol 3-phosphate) by esterifying an acyl-group to the sn-2 position of the glycerol backbone. PA is then transferred to the inner mitochondrial membrane to continue cardiolipin synthesis. Fourth, magnesium-dependent phosphatidate cytidylyltransferase catalyzes the conversion of PA into CDP-diacylglycerol. Fifth, CDP-diacylglycerol--glycerol-3-phosphate 3-phosphatidyltransferase synthesizes phosphatidylglycerophosphate (PGP). Sixth, phosphatidylglycerophosphatase and protein-tyrosine phosphatase dephosphorylates PGP to form phosphatidylglycerol (PG). Last, cardiolipin synthase catalyzes the synthesis of cardiolipin by transferring a phosphatidyl group from a second CDP-diacylglycerol to PG. It requires a divalent metal cation cofactor.